Organism: Escherichia coli K-12 MG1655
Source: ECMDB

Reactions of these enzymes among the pathway's metabolites:
1. Dihydroxyacetone phosphate + Hydrogen Ion + NADPH => NADP + Glycerol 3-phosphate; enzyme: Glycerol-3-phosphate dehydrogenase [NAD(P)+] (gpsA)
2. DG(19:1(9Z)/18:1(9Z)/0:0) + Hydrogen Ion + Cytidine triphosphate => Pyrophosphate + CDP-DG(19:1(9Z)/18:1(9Z)); enzyme: Phosphatidate cytidylyltransferase (cdsA)
3. CDP-DG(19:1(9Z)/18:1(9Z)) + Glycerol 3-phosphate => Hydrogen Ion + Cytidine monophosphate + PGP(18:1(9Z)/18:1(9Z)); enzyme: CDP-diacylglycerol--glycerol-3-phosphate 3-phosphatidyltransferase (pgsA)
4. Water + PGP(16:1(9Z)/16:1(9Z)) => Phosphate + PG(16:1(9Z)/16:1(9Z)); enzyme: Phosphatidylglycerophosphatase A (pgpA), Phosphatidylglycerophosphatase B (pgpB)
5. PS(14:0/16:0) + Hydrogen Ion => PE(15:0/14:0) + Carbon dioxide; enzyme: Phosphatidylserine decarboxylase proenzyme (psd)

Proteins:
1-acyl-sn-glycerol-3-phosphate acyltransferase (plsC, b3018, P26647); Acyl carrier protein (acpP, b1094, P0A6A8); CDP-diacylglycerol--glycerol-3-phosphate 3-phosphatidyltransferase (pgsA, b1912, P0ABF8); CDP-diacylglycerol--serine O-phosphatidyltransferase (pssA, b2585, P23830); Cardiolipin synthase (cls, b1249, P0A6H8); Cardiolipin synthase C (clsC, b1046, P75919); Glycerol-3-phosphate acyltransferase (plsB, b4041, P0A7A7); Glycerol-3-phosphate dehydrogenase [NAD(P)+] (gpsA, b3608, P0A6S7); Phosphatidate cytidylyltransferase (cdsA, b0175, P0ABG1); Phosphatidylglycerophosphatase A (pgpA, b0418, P18200); Phosphatidylglycerophosphatase B (pgpB, b1278, P0A924); Phosphatidylserine decarboxylase proenzyme (psd, b4160, P0A8K1); Putative cardiolipin synthase ybhO (ybhO, b0789, P0AA84)

Metabolites:
CDP-DG(19:1(9Z)/18:1(9Z)); CL(16:1(9Z)/15:0cyclo/16:1(9Z)/14:0); Carbon dioxide; Coenzyme A; Cytidine monophosphate; Cytidine triphosphate; DG(19:1(9Z)/18:1(9Z)/0:0); Dihydroxyacetone phosphate; Ethanolamine; Glycerol; Glycerol 3-phosphate; Hydrogen ion; L-Serine; LPA(18:1(9Z)/0:0); NADP; NADPH; Octadecenoyl-CoA (N-C18:1CoA); PE(15:0/14:0); PG(16:1(9Z)/16:1(9Z)); PGP(16:1(9Z)/16:1(9Z)); PGP(18:1(9Z)/18:1(9Z)); PS(14:0/16:0); PS(19:iso/18:1(9Z)); Phosphate; Pyrophosphate; Stearoyl-CoA; Water

Pathway: phospholipid biosynthesis CL(16:1(9Z)/15:0cyclo/16:1(9Z)/14:0) (PW001450)